Vitamin B12 metabolism in Salmonella enterica subsp enterica serovar Mississippi str 2010K 1406
Subsystem of AGORA2 Salmonella enterica subsp enterica serovar Mississippi str 2010K 1406, a genome-scale metabolic model of Salmonella enterica subsp enterica serovar Mississippi str 2010K 1406, version 2.01. It holds 36 reactions and 30 genes.

reaction | equation | compartment | EC | gene rule | PMID
Cobinamide adenyltransferase | ATP + Cobinamide + H+ ⇌ Adenosyl cobinamide + triphosphate(5-) | cytosol | 2.5.1.17 | B389_RS0107695 | -
Adenosyl cobinamide kinase | Adenosyl cobinamide + ATP → Adenosyl cobinamide phosphate + ADP + H+ | cytosol | 2.7.1.156 | B389_RS0111650 or (B389_RS0113660 or WP_000951822.1) | -
Adenosyl cobinamide phosphate guanyltransferase | Adenosyl cobinamide phosphate + GTP + H+ → Adenosine-GDP-cobinamide + Diphosphate | cytosol | 2.7.1.156 | 1212561.4.2403_35.peg | -
Adenosylcobalamin 5-phosphate synthase | Adenosine-GDP-cobinamide + N1-(alpha-D-ribosyl)-5,6-dimethylbenzimidazole → Adenosylcobalamin + GMP + H+ | cytosol | 3.1.3.73 | 1212561.4.2402_37.peg | -
Adenosyl cobinamide kinase (GTP) | Adenosyl cobinamide + GTP → Adenosyl cobinamide phosphate + GDP + H+ | cytosol | 2.7.1.156 | B389_RS0111650 or (B389_RS0113660 or WP_000951822.1) | -
NADH cobIIalamin oxidoreductase | 2 Cob(I)alamin + H+ + NAD+ ⇌ 2 Cob(II)alamin + NADH | cytosol | 1.16.1.4 | B389_RS0111825 | -
precorrin-3B C17-methyltransferase | S-Adenosyl-L-methionine + cobalt-precorrin 3 → S-Adenosyl-L-homocysteine + cobalt-precorrin 4 | cytosol | 2.1.1.131 | 1212561.4.2412_9.peg or 1212561.4.2413_9.peg | -
S adenosyl L methionine precorrin 1 C methyltransferase | S-Adenosyl-L-methionine + Precorrin 1 ⇌ S-Adenosyl-L-homocysteine + dihydrosirohydrochlorin | cytosol | - | B389_RS0116335 | -
S adenosyl L methionine uroporphyrinogen III C methyltransferase | S-Adenosyl-L-methionine + Uroporphyrinogen III ⇌ S-Adenosyl-L-homocysteine + H+ + Precorrin 1 | cytosol | - | B389_RS0116335 | -
precorrin-2 C20-methyltransferase | S-Adenosyl-L-methionine + dihydrosirohydrochlorin → S-Adenosyl-L-homocysteine + H+ + Precorrin 3 A | cytosol | 2.1.1.130 | 1212561.4.2409.peg | -
sirohydrochlorin dehydrogenase (NAD) | dihydrosirohydrochlorin + NAD+ → H+ + NADH + sirohydrochlorin | cytosol | 1.3.1.76, 2.1.1.107 | 1212561.4.3361_1_2.peg or 1212561.4.3361_1_2.peg | -
sirohydrochlorin cobaltochelatase, irreversible | Co2+ + sirohydrochlorin → cobalt-precorrin 2 + H+ | cytosol | 4.99.1.3 | 1212561.4.2410_3.peg | -
sirohydrochlorin ferrochelatase | Fe2+ + sirohydrochlorin → 3 H+ + Siroheme | cytosol | 2.1.1.107, 1.3.1.76, 4.99.1.4 | B389_RS0116335 or B389_RS0111685 | -
precorrin-4 C11-methyltransferase | S-Adenosyl-L-methionine + cobalt-precorrin 4 → S-Adenosyl-L-homocysteine + cobalt-precorrin 5 + H+ | cytosol | 2.1.1.133 | - | -
precorrin-5 C1-methyltransferase | S-Adenosyl-L-methionine + cobalt-precorrin 5 + H2O → Acetaldehyde + S-Adenosyl-L-homocysteine + cobalt-precorrin 6 + H+ | cytosol | 2.1.1.- | - | -
precorrin-6A reductase | cobalt-precorrin 6 + H+ + NADPH → cobalt-dihydro-precorrin 6 + NADP+ | cytosol | 1.3.1.54 | 1212561.4.2411_15.peg | -
precorrin-6Y C5,15-methyltransferase (decarboxylating) | 2 S-Adenosyl-L-methionine + cobalt-dihydro-precorrin 6 → 2 S-Adenosyl-L-homocysteine + CO2 + cobalt-precorrin 8 + H+ | cytosol | 2.1.1.132 | 1212561.4.2416_21.peg | -
precorrin-8X methylmutase | cobalt-precorrin 8 ⇌ Cobyrinate | cytosol | 5.4.1.2 | 1212561.4.2418_24.peg | -
Cob(II)yrinate a,c-diamide synthase (glutamine-hydrolysing) | 2 ATP + Cobyrinate + 2 L-glutamine + H2O → 2 ADP + Cob(II)yrinate a,c diamide + 2 L-glutamate + H+ + Diphosphate | cytosol | 6.3.1.- | 1212561.4.2420_27.peg | -
cob(II)yrinic acid a,c-diamide reductase | 2 Cob(II)yrinate a,c diamide + NADH → 2 Cob(I)yrinate a,c diamide + H+ + NAD+ | cytosol | 1.16.8.1 | - | -
cob(I)yrinic acid a,c-diamide adenosyltransferase | ATP + Cob(I)yrinate a,c diamide + H+ → Adenosyl cobyrinate diamide + triphosphate(5-) | cytosol | 2.5.1.17 | 1212561.4.1565_29.peg or 1212561.4.2435_31.peg | -
adenosylcobyric acid synthase (glutamine-hydrolysing) | Adenosyl cobyrinate diamide + 4 ATP + 4 L-glutamine + 4 H2O → adenosyl-cobyric acid + 4 ADP + 4 L-glutamate + 4 H+ + 4 phosphate | cytosol | 6.3.5.10 | 1212561.4.2404.peg | -
adenosylcobinamide-phosphate synthase | adenosyl-cobyric acid + 1-Aminopropan-2-ol + ATP → Adenosyl cobinamide + ADP + H+ + phosphate | cytosol | 6.3.1.10 | 1212561.4.329.peg | -
adenosylcobinamide-phosphate synthase | adenosyl-cobyric acid + D-1-Aminopropan-2-ol O-phosphate + ATP → Adenosyl cobinamide phosphate + ADP + H+ + phosphate | cytosol | 6.3.1.10 | 1212561.4.2419_33.peg | -
Precorrin-5 C1-methyltransferase, step 2 | S-Adenosyl-L-methionine + Cobalt-precorrin-5b → S-Adenosyl-L-homocysteine + cobalt-precorrin 6 | cytosol | - | 1212561.4.2417_13.peg | -
Oxygen Independent coproporphyrinogen-III oxidase | 2 S-Adenosyl-L-methionine + Coproporphyrinogen III → 2 CO2 + 2 5-Deoxyadenosine + 2 L-methionine + Protoporphyrinogen IX | cytosol | 1.3.99.22 | B389_RS0114470 | -
protoporphyrinogen oxidase (anaerobic) | 3 Fumarate + Protoporphyrinogen IX → Protoporphyrin + 3 Succinate | cytosol | 1.3.3.4 | B389_RS0121710 | -
L threonine kinase | ATP + L-threonine → ADP + H+ + L-Threonine O-3-phosphate | cytosol | 2.7.1.177 | - | -
threonine-phosphate decarboxylase | H+ + L-Threonine O-3-phosphate → D-1-Aminopropan-2-ol O-phosphate + CO2 | cytosol | 4.1.1.81 | 1212561.4.2713.peg | -
precorrin-3B C17-methyltransferase | S-Adenosyl-L-methionine + Precorrin 3B → S-Adenosyl-L-homocysteine + 3 H+ + Precorrin 4 | cytosol | 2.1.1.131 | 1212561.4.2412_9.peg or 1212561.4.2413_9.peg | -
precorrin-4 C11-methyltransferase | S-Adenosyl-L-methionine + Precorrin 4 → S-Adenosyl-L-homocysteine + H+ + Precorrin 5 | cytosol | 2.1.1.133 | 1212561.4.2414.peg | -
precorrin-6A reductase | H+ + NADPH + Precorrin 6A → NADP+ + Precorrin 6B | cytosol | 1.3.1.54 | 1212561.4.2411_15.peg | -
precorrin-6Y C5,15-methyltransferase (decarboxylating) | 2 S-Adenosyl-L-methionine + Precorrin 6B → 2 S-Adenosyl-L-homocysteine + CO2 + 2 H+ + Precorrin 8 | cytosol | 2.1.1.132 | 1212561.4.2415_17.peg | -
precorrin-8X methylmutase | H+ + Precorrin 8 → Hydrogenobyrinate | cytosol | 5.4.1.2 | 1212561.4.2418_24.peg | -
Hydrogenobyrinate  <=> Hydrogenobyrinate a,c diamide | 2 ATP + 2 L-glutamine + H2O + Hydrogenobyrinate → 2 ADP + 2 L-glutamate + H+ + Hydrogenobyrinate a,c diamide + Diphosphate | cytosol | 6.3.5.9, 6.3.5.11 | 1212561.4.2420_27.peg | -
alpha-ribazole 5-phosphate phosphatase | N1-(5-Phospho-alpha-D-ribosyl)-5,6-dimethylbenzimidazole + H2O → phosphate + N1-(alpha-D-ribosyl)-5,6-dimethylbenzimidazole | cytosol | 3.1.3.- | B389_RS0113160 | -

Genes: 1212561.4.2403_35.peg, 1212561.4.329.peg, 1212561.4.2419_33.peg, 1212561.4.2404.peg, B389_RS0111650, B389_RS0113660, WP_000951822.1, 1212561.4.2402_37.peg, B389_RS0107695, B389_RS0111825, 1212561.4.2412_9.peg, 1212561.4.2413_9.peg, 1212561.4.2417_13.peg, 1212561.4.2416_21.peg, 1212561.4.2411_15.peg, 1212561.4.2418_24.peg, B389_RS0114470, 1212561.4.1565_29.peg, 1212561.4.2435_31.peg, 1212561.4.2420_27.peg, B389_RS0116335, 1212561.4.2414.peg, 1212561.4.2409.peg, 1212561.4.2415_17.peg, B389_RS0121710, B389_RS0113160, 1212561.4.2410_3.peg, 1212561.4.3361_1_2.peg, B389_RS0111685, 1212561.4.2713.peg